AGORA2 Escherichia coli KTE62: Purine catabolism
Organism: Escherichia coli KTE62
17 reactions and 28 genes.

- 5-amino-1-(5-phospho-D-ribosyl)imidazole-4-carboxylate + H+ -> 5-amino-1-(5-phospho-D-ribosyl)imidazole + CO2 in the cytosol. 5aizc decarboxylase (EC 4.1.1.21), encoded by (A1SW_RS18485 and A1SW_RS18490) or A1SW_RS18490 or A1SW_RS18485.
- 5-Hydroxyisourate + H2O <-> 5-Hydroxy-2-oxo-4-ureido-2,5-dihydro-1H-imidazole-5-carboxylate + H+ in the cytosol. 5-Hydroxyisourate amidohydrolase, encoded by WP_000126545.1 or A1SW_RS15920.
- Adenosine + H2O + H+ -> Inosine + Ammonium in the cytosol. Adenosine Deaminase (EC 3.5.4.4), encoded by A1SW_RS12645 or WP_000567511.1.
- Inosine + phosphate <-> Hypoxanthine + alpha-D-Ribose 1-phosphate in the cytosol. Purine-Nucleoside Phosphorylase (Inosine) (EC 2.4.2.1, 2.4.2.15), encoded by A1SW_RS21125 or A1SW_RS08585 or (WP_000283878.1 or WP_000224879.1).
- Deoxyinosine + phosphate <-> 2-Deoxy-D-ribose 1-phosphate + Hypoxanthine in the cytosol. Purine-Nucleoside Phosphorylase (Deoxyinosine) (EC 2.4.2.1, 2.4.2.4), encoded by A1SW_RS21125 or A1SW_RS08585 or (WP_000283878.1 or WP_000224879.1).
- 2-deoxyadenosine + phosphate <-> 2-Deoxy-D-ribose 1-phosphate + Adenine in the cytosol. Purine-Nucleoside Phosphorylase (Deoxyadenosine) (EC 2.4.2.1), encoded by A1SW_RS21125 or A1SW_RS08585 or (WP_000283878.1 or WP_000224879.1).
- Deoxyguanosine + phosphate <-> 2-Deoxy-D-ribose 1-phosphate + Guanine in the cytosol. Purine-Nucleoside Phosphorylase (Deoxyguanosine) (EC 2.4.2.1, 2.4.2.4), encoded by A1SW_RS21125 or A1SW_RS08585 or (WP_000283878.1 or WP_000224879.1).
- Guanine + H2O + H+ -> Ammonium + Xanthine in the cytosol. Guanine Deaminase (EC 3.5.4.3), encoded by (A1SW_RS05445 or WP_001296347.1) or (A1SW_RS12645 or WP_000567511.1).
- Diphosphate + Xanthosine 5-phosphate <-> 5-Phospho-alpha-D-ribose 1-diphosphate + Xanthine in the cytosol. Xanthine phosphoribosyltransferase, reversible (EC 2.4.2.22, 2.4.2.8), encoded by A1SW_RS20405 or A1SW_RS19725 or WP_001291988.1.
- H2O + NAD+ + Xanthine -> H+ + NADH + Urate in the cytosol. Xanthine:NAD+ Oxidoreductase (EC 1.17.1.4), encoded by A1SW_RS05530 and A1SW_RS05520 and A1SW_RS05525.
- Guanosine + phosphate <-> Guanine + alpha-D-Ribose 1-phosphate in the cytosol. Purine-Nucleoside Phosphorylase (Guanosine) (EC 2.4.2.1, 2.4.2.15), encoded by A1SW_RS21125 or A1SW_RS08585 or (WP_000224879.1 or WP_000283878.1).
- Nebularine + phosphate <-> Purine + alpha-D-Ribose 1-phosphate in the cytosol. Purine nucleoside:orthophosphate ribosyltransferase, encoded by WP_000224879.1 or WP_000283878.1.
- Adenosine + H2O -> Adenine + D-ribose in the cytosol. adenosine hydrolase (EC 3.2.2.8), encoded by A1SW_RS09970 or A1SW_RS20895.
- Allantoin + H2O -> allantoate + H+ in the cytosol. allantoinase (EC 3.5.2.5), encoded by A1SW_RS18540.
- H2O + IMP -> Inosine + phosphate in the cytosol. 5-Nucleotidase (IMP) (EC 3.1.3.5, 3.1.3.99), encoded by A1SW_RS07595 or A1SW_RS07585 or A1SW_RS18700 or A1SW_RS07580.
- NAD+ + (-)-Ureidoglycolate -> H+ + NADH + Oxalureate in the cytosol. ureidoglycolate dehydrogenase (EC 1.1.1.154), encoded by (A1SW_RS18515 or WP_000214536.1 or WP_000703882.1) or (WP_000703882.1 or A1SW_RS18515 or WP_000214536.1).
- NADP+ + (-)-Ureidoglycolate <-> H+ + NADPH + Oxalureate in the cytosol. (S)-urdglyc[c]:nad[c]P+ oxidoreductase (EC 1.1.1.154), encoded by (WP_000703882.1 or A1SW_RS18515 or WP_000214536.1) or (WP_000703882.1 or A1SW_RS18515 or WP_000214536.1).